One subsystem of 2025-01-08_Scott_draft-model-from-KBase-MSP-gapfilled (C-CoMP-STC/GEM-mit1002), a genome-scale metabolic model of an organism or community that the file does not name: 4 reactions and 3 genes.
The model file names no subsystems; reactions are grouped by the subsystem or pathway that their identifiers have in BiGG, VMH, KEGG or MetaCyc, so a group may be only a fragment of its pathway.

1. ammonium-hydroxide:NADP+ oxidoreductase, EC 1.6.6.-, 1.7.1.4, 1.7.1.15
   3 NADH + 5 H+ + Nitrite => 2 H2O + 3 NAD + NH3  (cytosol)
   Genes: 680_gene and 679_gene

2. carbonate hydro-lyase (carbon-dioxide-forming), EC 4.2.1.1
   H+ + H2CO3 <=> H2O + CO2  (cytosol)
   Genes: 1093_gene

3. Nitrite reductase (NAD(P)H), EC 1.7.1.4
   3 NADPH + 5 H+ + Nitrite => 2 H2O + 3 NADP + NH3  (cytosol)
   Genes: 680_gene and 679_gene

4. carbamate hydro-lyase, EC 3.5.1.110, 4.2.1.104
   2 H+ + Carbamate => CO2 + NH3  (cytosol)

Genes: 680_gene, 679_gene, 1093_gene

Subsystem: Nitrogen metabolism